Transport in Brevibacillus laterosporus (part 2 of 2)
Subsystem of Brevibacillus_laterosporus_GI-9_SEED_model (opencobra/COBRA.papers), a genome-scale metabolic model of Brevibacillus laterosporus. It holds 130 reactions and 199 genes.
The model file names no subsystems; reactions are grouped by the subsystem or pathway that their identifiers have in BiGG, VMH, KEGG or MetaCyc, so a group may be only a fragment of its pathway.

62. riboflavin transport in via proton symport (rxn05645_c0)
   H+ [extracellular_0] + Riboflavin [extracellular_0] ⇌ H+ [cytosol_0] + Riboflavin [cytosol_0]
   Genes: BLGI_RS16700 or BLGI_RS16705

63. 3-phenylpropionate transport via proton symport, reversible (rxn10133_c0)
   H+ [extracellular_0] + Phenylpropanoate [extracellular_0] ⇌ H+ [cytosol_0] + Phenylpropanoate [cytosol_0]
   Genes: BLGI_RS07250

64. ATP phosphohydrolase vitamin B12 importing (rxn05515_c0), EC 3.6.3.33
   H2O [cytosol_0] + ATP [cytosol_0] + Vitamin B12r [extracellular_0] → ADP [cytosol_0] + Phosphate [cytosol_0] + H+ [cytosol_0] + Vitamin B12r [cytosol_0]
   Genes: (BLGI_RS10440 or BLGI_RS21570) and (BLGI_RS00405 or BLGI_RS17315) and (BLGI_RS06650 or BLGI_RS00410)

65. K plus importing ATPase (rxn10168_c0), EC 3.6.3.10, 3.6.3.12, 7.2.2.d
   H2O [cytosol_0] + ATP [cytosol_0] + K+ [extracellular_0] → ADP [cytosol_0] + Phosphate [cytosol_0] + H+ [cytosol_0] + K+ [cytosol_0]
   Genes: BLGI_RS14390 or BLGI_RS14385 or BLGI_RS14395

66. monosaccharide transporting ATPase (rxn05549_c0), EC 3.6.3.17
   H2O [cytosol_0] + ATP [cytosol_0] + Thyminose [extracellular_0] → ADP [cytosol_0] + Phosphate [cytosol_0] + H+ [cytosol_0] + Thyminose [cytosol_0]
   Genes: (BLGI_RS06500 or BLGI_RS05635) and BLGI_RS06505 and (BLGI_RS05630 or BLGI_RS06495) and BLGI_RS06490

67. Arsenate transporter (rxn05506_c0)
   Arsenate [cytosol_0] → Arsenate [extracellular_0]
   Genes: BLGI_RS09790

68. Glycine betaine transport via ABC system (rxn05181_c0), EC 3.A.1.12.-
   H2O [cytosol_0] + ATP [cytosol_0] + BET [extracellular_0] → ADP [cytosol_0] + Phosphate [cytosol_0] + H+ [cytosol_0] + BET [cytosol_0]
   Genes: (BLGI_RS04760 and unknown gene and BLGI_RS04765) or BLGI_RS04760

69. Inorganic phosphate transporter (rxn05312_c0), EC 2.A.20.-.-
   Phosphate [cytosol_0] + H+ [cytosol_0] → Phosphate [extracellular_0] + H+ [extracellular_0]
   Genes: BLGI_RS03255 or BLGI_RS08700

70. Alanine Sodium symporter (rxn05215_c0)
   L-Alanine [extracellular_0] + Na+ [extracellular_0] ⇌ L-Alanine [cytosol_0] + Na+ [cytosol_0]
   Genes: BLGI_RS12400

71. formate transport in via proton symport (rxn05559_c0)
   Formate [extracellular_0] + H+ [extracellular_0] ⇌ Formate [cytosol_0] + H+ [cytosol_0]
   Genes: BLGI_RS15750

72. Gly-Try ABC transporters (rxn12851_c0), EC 3.A.1.5.-
   H2O [cytosol_0] + ATP [cytosol_0] + Gly-Tyr [extracellular_0] → ADP [cytosol_0] + Phosphate [cytosol_0] + H+ [cytosol_0] + Gly-Tyr [cytosol_0]
   Genes: (BLGI_RS04810 or BLGI_RS13730 or BLGI_RS07575 or BLGI_RS02680 or BLGI_RS18395 or BLGI_RS12080) or (BLGI_RS04795 or BLGI_RS02670 or BLGI_RS18405 or BLGI_RS12070 or BLGI_RS07585) or (BLGI_RS04815 or BLGI_RS02675 or BLGI_RS18400 or BLGI_RS07580 or BLGI_RS06110 or BLGI_RS13735 or BLGI_RS12075) or BLGI_RS13725 or (BLGI_RS18760 or BLGI_RS02660 or BLGI_RS06560 or BLGI_RS04805 or BLGI_RS18755 or BLGI_RS14365 or BLGI_RS07595 or BLGI_RS12085 or BLGI_RS13885)

73. sulfate transporting ATPase (rxn05153_c0), EC 3.6.3.25
   H2O [cytosol_0] + ATP [cytosol_0] + Sulfate [extracellular_0] → ADP [cytosol_0] + Phosphate [cytosol_0] + Sulfate [cytosol_0] + H+ [cytosol_0]
   Genes: BLGI_RS14265 and BLGI_RS14260 and BLGI_RS14270 and BLGI_RS14275

74. sulfate transport in via proton symport (rxn05651_c0), EC 2.A.53.-.-
   Sulfate [extracellular_0] + H+ [extracellular_0] ⇌ Sulfate [cytosol_0] + H+ [cytosol_0]
   Genes: BLGI_RS22230

75. ATP phosphohydrolase ferric ion transporting (rxn05195_c0), EC 3.6.3.30, 7.2.2.e
   H2O [cytosol_0] + ATP [cytosol_0] + fe3 [extracellular_0] → ADP [cytosol_0] + Phosphate [cytosol_0] + H+ [cytosol_0] + fe3 [cytosol_0]
   Genes: unknown gene

76. Proton sodium antiport (rxn05209_c0)
   H+ [cytosol_0] + Na+ [extracellular_0] ⇌ H+ [extracellular_0] + Na+ [cytosol_0]
   Genes: BLGI_RS01200 or (BLGI_RS01610 or BLGI_RS14060) or (unknown gene and (BLGI_RS01610 or BLGI_RS14060))

77. manganese transport in via proton symport (rxn05618_c0), EC 2.A.55.-.-
   Mn2+ [extracellular_0] + H+ [extracellular_0] → Mn2+ [cytosol_0] + H+ [cytosol_0]
   Genes: BLGI_RS14355 or BLGI_RS17440

78. cobalt transport in/out via permease (no H+) (rxn10474_c0)
   Co2+ [cytosol_0] ⇌ Co2+ [extracellular_0]
   Genes: BLGI_RS20260 or BLGI_RS06855

79. arsenobetaine transport in via ABC system (rxn05504_c0)
   H2O [cytosol_0] + ATP [cytosol_0] + ARSENOBETAINE [extracellular_0] → ADP [cytosol_0] + Phosphate [cytosol_0] + H+ [cytosol_0] + ARSENOBETAINE [cytosol_0]
   Genes: BLGI_RS04760 and unknown gene and BLGI_RS04765

80. L-methionine S-oxide transport via ABC system (rxn05613_c0)
   H2O [cytosol_0] + ATP [cytosol_0] + L-Methionine S-oxide [extracellular_0] → ADP [cytosol_0] + Phosphate [cytosol_0] + H+ [cytosol_0] + L-Methionine S-oxide [cytosol_0]
   Genes: BLGI_RS18780 and unknown gene and BLGI_RS18775

81. Mercury (Hg+2) ABC transporter (rxn10343_c0)
   H2O [cytosol_0] + ATP [cytosol_0] + Hg2+ [cytosol_0] → ADP [cytosol_0] + Phosphate [cytosol_0] + H+ [cytosol_0] + Hg2+ [extracellular_0]
   Genes: BLGI_RS16280 or BLGI_RS16985 or BLGI_RS07105

82. oligopeptide transporting ATPase (rxn05544_c0), EC 3.6.3.23, 3.A.1.5.-
   H2O [cytosol_0] + ATP [cytosol_0] + Ala-Leu [extracellular_0] → ADP [cytosol_0] + Phosphate [cytosol_0] + H+ [cytosol_0] + Ala-Leu [cytosol_0]
   Genes: (BLGI_RS13730 or BLGI_RS04810 or BLGI_RS18395 or BLGI_RS02680 or BLGI_RS12080 or BLGI_RS07575) or (BLGI_RS12070 or BLGI_RS18405 or BLGI_RS02670 or BLGI_RS04795 or BLGI_RS07585) or (BLGI_RS06110 or BLGI_RS12075 or BLGI_RS13735 or BLGI_RS04815 or BLGI_RS07580 or BLGI_RS02675 or BLGI_RS18400) or BLGI_RS13725 or (BLGI_RS06560 or BLGI_RS02660 or BLGI_RS04805 or BLGI_RS18755 or BLGI_RS18760 or BLGI_RS13885 or BLGI_RS12085 or BLGI_RS14365 or BLGI_RS07595)

83. ethanolamine transport in/out via proton symport (rxn05551_c0), EC 2.A.3.5.-
   H+ [extracellular_0] + Aminoethanol [extracellular_0] ⇌ H+ [cytosol_0] + Aminoethanol [cytosol_0]
   Genes: BLGI_RS03035 or BLGI_RS05170

84. oligopeptide transporting ATPase (rxn05537_c0), EC 3.6.3.23
   H2O [cytosol_0] + ATP [cytosol_0] + gly-asp-L [extracellular_0] → ADP [cytosol_0] + Phosphate [cytosol_0] + H+ [cytosol_0] + gly-asp-L [cytosol_0]
   Genes: (BLGI_RS12080 or BLGI_RS18395 or BLGI_RS02680 or BLGI_RS07575 or BLGI_RS13730 or BLGI_RS04810) or (BLGI_RS07585 or BLGI_RS02670 or BLGI_RS04795 or BLGI_RS18405 or BLGI_RS12070) or (BLGI_RS07580 or BLGI_RS02675 or BLGI_RS18400 or BLGI_RS04815 or BLGI_RS13735 or BLGI_RS12075 or BLGI_RS06110) or BLGI_RS13725 or (BLGI_RS18755 or BLGI_RS04805 or BLGI_RS02660 or BLGI_RS06560 or BLGI_RS18760 or BLGI_RS12085 or BLGI_RS13885 or BLGI_RS07595 or BLGI_RS14365)

85. Fe(III)dicitrate-ABC transport (rxn05189_c0), EC 3.6.3.34, 7.2.2.r
   H2O [cytosol_0] + ATP [cytosol_0] + Fe(III)dicitrate [extracellular_0] → ADP [cytosol_0] + Phosphate [cytosol_0] + H+ [cytosol_0] + Fe(III)dicitrate [cytosol_0]
   Genes: unknown gene and (BLGI_RS15145 or BLGI_RS07555)

86. nitrate transport in via proton symport (rxn05627_c0)
   H+ [extracellular_0] + Nitrate [extracellular_0] ⇌ H+ [cytosol_0] + Nitrate [cytosol_0]
   Genes: BLGI_RS05390

87. Nitrate reductase (Ubiquinol-8) (rxn10120_c0), EC 1.7.99.4
   2 H+ [cytosol_0] + Nitrate [cytosol_0] + Ubiquinol-8 [cytosol_0] → H2O [cytosol_0] + 2 H+ [extracellular_0] + Nitrite [cytosol_0] + Ubiquinone-8 [cytosol_0]
   Genes: BLGI_RS05375

88. phosphate transport inout via three Na plus symporter (rxn05313_c0), EC 2.A.58.-.-
   Phosphate [extracellular_0] + 3 Na+ [extracellular_0] ⇌ Phosphate [cytosol_0] + 3 Na+ [cytosol_0]
   Genes: BLGI_RS13535

89. cytochrome oxidase bd (menaquinol-8: 2 protons) (rxn10806_c0)
   0.5 O2 [cytosol_0] + 2 H+ [cytosol_0] + Menaquinol 8 [cytosol_0] → H2O [cytosol_0] + 2 H+ [extracellular_0] + Menaquinone 8 [cytosol_0]
   Genes: (BLGI_RS18860 or BLGI_RS17075 or BLGI_RS16275) or (BLGI_RS17080 or BLGI_RS18855 or BLGI_RS16270) or BLGI_RS00300

90. Hypoxanthine ion-coupled transport (rxn05201_c0)
   H+ [extracellular_0] + HYXN [extracellular_0] ⇌ H+ [cytosol_0] + HYXN [cytosol_0]
   Genes: BLGI_RS13285 or BLGI_RS03410

91. Crotono-betaine ABC transport (rxn05192_c0)
   H2O [cytosol_0] + ATP [cytosol_0] + crotonobetaine [extracellular_0] → ADP [cytosol_0] + Phosphate [cytosol_0] + H+ [cytosol_0] + crotonobetaine [cytosol_0]
   Genes: BLGI_RS04760 and BLGI_RS04765 and unknown gene

92. Dipeptide transport via ABC system (gly-pro-L) (rxn05538_c0), EC 3.A.1.5.-
   H2O [cytosol_0] + ATP [cytosol_0] + gly-pro-L [extracellular_0] → ADP [cytosol_0] + Phosphate [cytosol_0] + H+ [cytosol_0] + gly-pro-L [cytosol_0]
   Genes: (BLGI_RS07575 or BLGI_RS12080 or BLGI_RS18395 or BLGI_RS02680 or BLGI_RS04810 or BLGI_RS13730) or (BLGI_RS18405 or BLGI_RS02670 or BLGI_RS04795 or BLGI_RS12070 or BLGI_RS07585) or (BLGI_RS12075 or BLGI_RS13735 or BLGI_RS06110 or BLGI_RS07580 or BLGI_RS02675 or BLGI_RS18400 or BLGI_RS04815) or BLGI_RS13725 or (BLGI_RS14365 or BLGI_RS07595 or BLGI_RS13885 or BLGI_RS12085 or BLGI_RS18760 or BLGI_RS02660 or BLGI_RS06560 or BLGI_RS04805 or BLGI_RS18755)

93. thiosulfate transport via ABC system (rxn05176_c0), EC 3.6.3.25, 7.3.2.d
   H2O [cytosol_0] + ATP [cytosol_0] + H2S2O3 [extracellular_0] → ADP [cytosol_0] + Phosphate [cytosol_0] + H+ [cytosol_0] + H2S2O3 [cytosol_0]
   Genes: BLGI_RS14260 or BLGI_RS14275

94. Gly-Leu ABC transporters (rxn12849_c0), EC 3.A.1.5.-
   H2O [cytosol_0] + ATP [cytosol_0] + Gly-Leu [extracellular_0] → ADP [cytosol_0] + Phosphate [cytosol_0] + H+ [cytosol_0] + Gly-Leu [cytosol_0]
   Genes: (BLGI_RS13730 or BLGI_RS04810 or BLGI_RS18395 or BLGI_RS02680 or BLGI_RS12080 or BLGI_RS07575) or (BLGI_RS12070 or BLGI_RS02670 or BLGI_RS04795 or BLGI_RS18405 or BLGI_RS07585) or (BLGI_RS06110 or BLGI_RS12075 or BLGI_RS13735 or BLGI_RS04815 or BLGI_RS18400 or BLGI_RS02675 or BLGI_RS07580) or BLGI_RS13725 or (BLGI_RS07595 or BLGI_RS14365 or BLGI_RS13885 or BLGI_RS12085 or BLGI_RS18760 or BLGI_RS18755 or BLGI_RS04805 or BLGI_RS06560 or BLGI_RS02660)

95. nonpolar amino acid transporting ATPase (rxn05179_c0), EC 3.6.3.22
   H2O [cytosol_0] + ATP [cytosol_0] + L-Isoleucine [extracellular_0] → ADP [cytosol_0] + Phosphate [cytosol_0] + H+ [cytosol_0] + L-Isoleucine [cytosol_0]
   Genes: BLGI_RS13160 or (BLGI_RS05645 or BLGI_RS13180) or BLGI_RS13170 or BLGI_RS13165 or BLGI_RS13175

96. Biotin ABC transporter (rxn05223_c0)
   H2O [cytosol_0] + ATP [cytosol_0] + BIOT [extracellular_0] → ADP [cytosol_0] + Phosphate [cytosol_0] + H+ [cytosol_0] + BIOT [cytosol_0]
   Genes: BLGI_RS01060

97. potassium transport out via proton antiport (rxn05596_c0), EC 2.A.37.-.-
   H+ [extracellular_0] + K+ [cytosol_0] ⇌ H+ [cytosol_0] + K+ [extracellular_0]
   Genes: BLGI_RS00570 or BLGI_RS00525

98. ABC type manganese permease complex (rxn05149_c0), EC 3.6.3.35, 3.A.1.15.-, 7.2.2.c
   H2O [cytosol_0] + ATP [cytosol_0] + Mn2+ [extracellular_0] → ADP [cytosol_0] + Phosphate [cytosol_0] + Mn2+ [cytosol_0] + H+ [cytosol_0]
   Genes: BLGI_RS13670 and BLGI_RS13680 and BLGI_RS13675 and BLGI_RS13685

99. O2 transport via diffusion (rxn05468_c0)
   O2 [extracellular_0] ⇌ O2 [cytosol_0]
   Genes: unknown gene

100. Vitamin ABC transport (rxn05187_c0)
   H2O [cytosol_0] + ATP [cytosol_0] + Vitamin B12 [extracellular_0] → ADP [cytosol_0] + Phosphate [cytosol_0] + H+ [cytosol_0] + Vitamin B12 [cytosol_0]
   Genes: (BLGI_RS06650 or BLGI_RS00410) and (BLGI_RS00405 or BLGI_RS17315) and (BLGI_RS10440 or BLGI_RS21570)

101. Dipeptide transport via ABC system (gly-glu) (rxn05534_c0)
   H2O [cytosol_0] + ATP [cytosol_0] + gly-glu-L [extracellular_0] → ADP [cytosol_0] + Phosphate [cytosol_0] + H+ [cytosol_0] + gly-glu-L [cytosol_0]
   Genes: (BLGI_RS18395 or BLGI_RS02680 or BLGI_RS12080 or BLGI_RS07575 or BLGI_RS13730 or BLGI_RS04810) or (BLGI_RS02670 or BLGI_RS18405 or BLGI_RS04795 or BLGI_RS12070 or BLGI_RS07585) or (BLGI_RS06110 or BLGI_RS13735 or BLGI_RS12075 or BLGI_RS04815 or BLGI_RS07580 or BLGI_RS02675 or BLGI_RS18400) or BLGI_RS13725 or (BLGI_RS13885 or BLGI_RS12085 or BLGI_RS07595 or BLGI_RS14365 or BLGI_RS18755 or BLGI_RS04805 or BLGI_RS06560 or BLGI_RS02660 or BLGI_RS18760)

102. L-valine transport in via proton symport (rxn05669_c0)
   H+ [extracellular_0] + L-Valine [extracellular_0] ⇌ H+ [cytosol_0] + L-Valine [cytosol_0]
   Genes: BLGI_RS02500 or BLGI_RS06020 or BLGI_RS09900

103. oligopeptide transporting ATPase (rxn05540_c0), EC 3.6.3.23, 3.A.1.5.-
   H2O [cytosol_0] + ATP [cytosol_0] + Ala-Gln [extracellular_0] → ADP [cytosol_0] + Phosphate [cytosol_0] + H+ [cytosol_0] + Ala-Gln [cytosol_0]
   Genes: (BLGI_RS04810 or BLGI_RS13730 or BLGI_RS07575 or BLGI_RS12080 or BLGI_RS02680 or BLGI_RS18395) or (BLGI_RS12070 or BLGI_RS02670 or BLGI_RS18405 or BLGI_RS04795 or BLGI_RS07585) or (BLGI_RS06110 or BLGI_RS12075 or BLGI_RS13735 or BLGI_RS04815 or BLGI_RS07580 or BLGI_RS18400 or BLGI_RS02675) or BLGI_RS13725 or (BLGI_RS18760 or BLGI_RS18755 or BLGI_RS06560 or BLGI_RS02660 or BLGI_RS04805 or BLGI_RS07595 or BLGI_RS14365 or BLGI_RS12085 or BLGI_RS13885)

104. Uracil permease (rxn05197_c0), EC 2.A.40.-.-
   H+ [extracellular_0] + Uracil [extracellular_0] ⇌ H+ [cytosol_0] + Uracil [cytosol_0]
   Genes: BLGI_RS12160

105. ATP phosphohydrolase polar amino acid importing (rxn05155_c0), EC 3.6.3.21, 7.4.2.1
   H2O [cytosol_0] + ATP [cytosol_0] + L-Glutamine [extracellular_0] → ADP [cytosol_0] + Phosphate [cytosol_0] + L-Glutamine [cytosol_0] + H+ [cytosol_0]
   Genes: unknown genes and BLGI_RS12650

106. Dipeptide transport via ABC system (met-ala) (rxn05536_c0), EC 3.A.1.5.-
   H2O [cytosol_0] + ATP [cytosol_0] + met-L-ala-L [extracellular_0] → ADP [cytosol_0] + Phosphate [cytosol_0] + H+ [cytosol_0] + met-L-ala-L [cytosol_0]
   Genes: (BLGI_RS13730 or BLGI_RS04810 or BLGI_RS18395 or BLGI_RS02680 or BLGI_RS12080 or BLGI_RS07575) or (BLGI_RS07585 or BLGI_RS12070 or BLGI_RS04795 or BLGI_RS02670 or BLGI_RS18405) or (BLGI_RS06110 or BLGI_RS12075 or BLGI_RS13735 or BLGI_RS04815 or BLGI_RS18400 or BLGI_RS02675 or BLGI_RS07580) or BLGI_RS13725 or (BLGI_RS12085 or BLGI_RS13885 or BLGI_RS14365 or BLGI_RS07595 or BLGI_RS02660 or BLGI_RS06560 or BLGI_RS04805 or BLGI_RS18755 or BLGI_RS18760)

107. nonpolar amino acid transporting ATPase (rxn05168_c0), EC 3.6.3.22
   H2O [cytosol_0] + ATP [cytosol_0] + L-Valine [extracellular_0] → ADP [cytosol_0] + Phosphate [cytosol_0] + H+ [cytosol_0] + L-Valine [cytosol_0]
   Genes: BLGI_RS13160 or (BLGI_RS05645 or BLGI_RS13180) or BLGI_RS13170 or BLGI_RS13165 or BLGI_RS13175

108. Dipeptide transport via ABC system (gly-asn) (rxn05546_c0), EC 3.A.1.5.-
   H2O [cytosol_0] + ATP [cytosol_0] + gly-asn-L [extracellular_0] → ADP [cytosol_0] + Phosphate [cytosol_0] + H+ [cytosol_0] + gly-asn-L [cytosol_0]
   Genes: (BLGI_RS12080 or BLGI_RS02680 or BLGI_RS18395 or BLGI_RS07575 or BLGI_RS13730 or BLGI_RS04810) or (BLGI_RS04795 or BLGI_RS02670 or BLGI_RS18405 or BLGI_RS12070 or BLGI_RS07585) or (BLGI_RS04815 or BLGI_RS18400 or BLGI_RS02675 or BLGI_RS07580 or BLGI_RS06110 or BLGI_RS13735 or BLGI_RS12075) or BLGI_RS13725 or (BLGI_RS06560 or BLGI_RS02660 or BLGI_RS04805 or BLGI_RS18755 or BLGI_RS18760 or BLGI_RS13885 or BLGI_RS12085 or BLGI_RS14365 or BLGI_RS07595)

109. Potassium uptake (rxn05206_c0), EC 1.A.1.-.-
   K+ [extracellular_0] ⇌ K+ [cytosol_0]
   Genes: BLGI_RS18035

110. oligopeptide transporting ATPase (rxn05543_c0), EC 3.6.3.23, 3.A.1.5.-
   H2O [cytosol_0] + ATP [cytosol_0] + Ala-His [extracellular_0] → ADP [cytosol_0] + Phosphate [cytosol_0] + H+ [cytosol_0] + Ala-His [cytosol_0]
   Genes: (BLGI_RS04810 or BLGI_RS13730 or BLGI_RS07575 or BLGI_RS12080 or BLGI_RS18395 or BLGI_RS02680) or (BLGI_RS12070 or BLGI_RS02670 or BLGI_RS18405 or BLGI_RS04795 or BLGI_RS07585) or (BLGI_RS02675 or BLGI_RS18400 or BLGI_RS07580 or BLGI_RS04815 or BLGI_RS12075 or BLGI_RS13735 or BLGI_RS06110) or BLGI_RS13725 or (BLGI_RS07595 or BLGI_RS14365 or BLGI_RS13885 or BLGI_RS12085 or BLGI_RS18760 or BLGI_RS18755 or BLGI_RS02660 or BLGI_RS06560 or BLGI_RS04805)

111. Maltose permease MAL31 (rxn05605_c0), EC 2.A.56.-.-
   H+ [extracellular_0] + L-Malate [extracellular_0] ⇌ H+ [cytosol_0] + L-Malate [cytosol_0]
   Genes: BLGI_RS22270

112. CO2 transporter via diffusion (rxn05467_c0)
   CO2 [extracellular_0] ⇌ CO2 [cytosol_0]
   Genes: unknown gene

113. Octadecanoate transport via proton symport (rxn10161_c0)
   ocdca [extracellular_0] + H+ [extracellular_0] → ocdca [cytosol_0] + H+ [cytosol_0]
   Genes: unknown gene

114. thiamine transport via ABC system (rxn05177_c0), EC 7.6.2.p
   Thiamin [extracellular_0] + H2O [cytosol_0] + ATP [cytosol_0] → H+ [cytosol_0] + ADP [cytosol_0] + Thiamin [cytosol_0] + Phosphate [cytosol_0]
   Genes: unknown gene

115. chlorideion transport out via diffusion (rxn10473_c0)
   Cl- [extracellular_0] → Cl- [cytosol_0]
   Genes: unknown gene

116. Heme transport via ABC system (rxn05148_c0)
   H2O [cytosol_0] + ATP [cytosol_0] + Heme [extracellular_0] → Heme [cytosol_0] + Phosphate [cytosol_0] + ADP [cytosol_0] + H+ [cytosol_0]
   Genes: unknown gene

117. Menaquinone transport (rxn12664_c0)
   Menaquinone 7 [extracellular_0] → Menaquinone 7 [cytosol_0]
   Genes: unknown gene

118. folate transport via proton simport (rxn05255_c0)
   Folate [extracellular_0] + H+ [extracellular_0] → H+ [cytosol_0] + Folate [cytosol_0]
   Genes: unknown gene

119. Copper transport via ABC system (rxn10481_c0)
   H2O [cytosol_0] + ATP [cytosol_0] + Cu2+ [extracellular_0] → ADP [cytosol_0] + Phosphate [cytosol_0] + Cu2+ [cytosol_0] + H+ [cytosol_0]
   Genes: BLGI_RS16280 or BLGI_RS07105 or BLGI_RS16985

120. Copper transporting ATPase (rxn05528_c0), EC 3.6.3.-, 3.6.3.4, 3.A.3.-.-
   H2O [cytosol_0] + ATP [cytosol_0] + Cu2+ [cytosol_0] → ADP [cytosol_0] + Phosphate [cytosol_0] + Cu2+ [extracellular_0] + H+ [cytosol_0]
   Genes: BLGI_RS07105 or BLGI_RS16985 or BLGI_RS16280

121. zinc transport via ABC system (rxn05150_c0), EC 3.A.1.15.-, 7.2.2.s
   H2O [cytosol_0] + ATP [cytosol_0] + Zn2+ [extracellular_0] → ADP [cytosol_0] + Phosphate [cytosol_0] + Zn2+ [cytosol_0] + H+ [cytosol_0]
   Genes: BLGI_RS14795 and BLGI_RS14785 and BLGI_RS14800

122. ZN2t4 (rxn05315_c0)
   Zn2+ [cytosol_0] + H+ [extracellular_0] + K+ [extracellular_0] ⇌ Zn2+ [extracellular_0] + H+ [cytosol_0] + K+ [cytosol_0]
   Genes: BLGI_RS16240

123. Mg2 plus importing ATPase (rxn10571_c0), EC 3.6.3.2, 7.2.2.m
   H2O [cytosol_0] + ATP [cytosol_0] + Mg [extracellular_0] → ADP [cytosol_0] + Phosphate [cytosol_0] + H+ [cytosol_0] + Mg [cytosol_0]
   Genes: unknown gene

124. magnesium transport in/out via permease (no H+) (rxn05616_c0), EC 1.A.35.-.-
   Mg [cytosol_0] ⇌ Mg [extracellular_0]
   Genes: BLGI_RS06855 or BLGI_RS20260

125. L-lysine reversible transport via proton symport (rxn09674_c0)
   L-Lysine [extracellular_0] + H+ [extracellular_0] ⇌ L-Lysine [cytosol_0] + H+ [cytosol_0]
   Genes: BLGI_RS12125

126. L lysine transport out via proton antiport reversible (rxn05305_c0)
   L-Lysine [cytosol_0] + H+ [extracellular_0] ⇌ L-Lysine [extracellular_0] + H+ [cytosol_0]
   Genes: BLGI_RS19245

127. EX_pro_L_e (rxn10945_c0)
   L-Proline [cytosol_0] ⇌ L-Proline [extracellular_0]
   Genes: BLGI_RS07110

128. L-proline transport in via proton symport (rxn05638_c0)
   H+ [extracellular_0] + L-Proline [extracellular_0] ⇌ H+ [cytosol_0] + L-Proline [cytosol_0]
   Genes: BLGI_RS07110

129. monosaccharide transporting ATPase (rxn05160_c0), EC 3.6.3.17
   H2O [cytosol_0] + ATP [cytosol_0] + D-Ribose [extracellular_0] → ADP [cytosol_0] + Phosphate [cytosol_0] + H+ [cytosol_0] + D-Ribose [cytosol_0]
   Genes: (BLGI_RS05635 or BLGI_RS06500) and BLGI_RS06505 and (BLGI_RS05630 or BLGI_RS06495) and BLGI_RS06490

130. D-ribose transport out via ABC system (rxn05644_c0), EC 3.A.1.2.-
   H2O [cytosol_0] + ATP [cytosol_0] + D-Ribose [cytosol_0] → ADP [cytosol_0] + Phosphate [cytosol_0] + H+ [cytosol_0] + D-Ribose [extracellular_0]
   Genes: BLGI_RS06505 and (BLGI_RS06500 or BLGI_RS05635) and BLGI_RS06490 and (BLGI_RS05630 or BLGI_RS06495)